A KEGG organism pathway
Organism: Brucella abortus bv. 1 9-941 (Prokaryotes > Bacteria > Alphaproteobacteria > Brucella)
Projected from a reference pathway through KEGG orthologs, so not all of it need apply to this organism.

Reactions
  L-Asparaginyl-tRNA(Asn) => L-Aspartyl-tRNA(Asn). L-Asparaginyl-tRNA(Asn) + L-Glutamate + Orthophosphate + ADP <=> L-Aspartyl-tRNA(Asn) + L-Glutamine + ATP + H2O (R04212, EC 6.3.5.6). Catalysed by aspartyl-tRNA(Asn)/glutamyl-tRNA(Gln) amidotransferase subunit A: BruAb1_0595; aspartyl-tRNA(Asn)/glutamyl-tRNA(Gln) amidotransferase subunit B: gatB (BruAb1_0911); aspartyl-tRNA(Asn)/glutamyl-tRNA(Gln) amidotransferase subunit C: gatC (BruAb2_0629).
  Glutaminyl-tRNA => L-Glutamyl-tRNA(Gln). Glutaminyl-tRNA + L-Glutamate + Orthophosphate + ADP <=> L-Glutamyl-tRNA(Gln) + L-Glutamine + ATP + H2O (R03905, EC 6.3.5.7). Catalysed by aspartyl-tRNA(Asn)/glutamyl-tRNA(Gln) amidotransferase subunit A: BruAb1_0595; aspartyl-tRNA(Asn)/glutamyl-tRNA(Gln) amidotransferase subunit B: gatB; aspartyl-tRNA(Asn)/glutamyl-tRNA(Gln) amidotransferase subunit C: gatC.
  L-Glutamate => L-Glutamyl-tRNA(Glu). tRNA(Glu) + L-Glutamate + ATP <=> L-Glutamyl-tRNA(Glu) + Diphosphate + AMP (R05578, EC 6.1.1.17). Catalysed by glutamyl-tRNA synthetase: gltX-1 (BruAb1_1021), gltX-2 (BruAb1_1153).

Other genes on the map
  BruAb1_trna_0001: tRNA-Ala [K14218]
  BruAb1_trna_0032: tRNA-Ala [K14218]
  BruAb1_trna_0037: tRNA-Ala [K14218]
  BruAb1_trna_0040: tRNA-Ala [K14218]
  BruAb2_trna_0013: tRNA-Ala [K14218]
  BruAb1_trna_0005: tRNA-Arg [K14219]
  BruAb1_trna_0009: tRNA-Arg [K14219]
  BruAb1_trna_0016: tRNA-Arg [K14219]
  BruAb1_trna_0041: tRNA-Arg [K14219]
  BruAb2_trna_0004: tRNA-Asn [K14220]
  BruAb1_trna_0012: tRNA-Asp [K14221]
  BruAb2_trna_0008: tRNA-Asp [K14221]
  BruAb2_trna_0005: tRNA-Cys [K14222]
  BruAb1_trna_0006: tRNA-Gln [K14223]
  BruAb1_trna_0030: tRNA-Gln [K14223]
  BruAb1_trna_0024: tRNA-Glu [K14224]
  BruAb1_trna_0025: tRNA-Glu [K14224]
  BruAb1_trna_0034: tRNA-Glu [K14224]
  BruAb1_trna_0017: tRNA-Gly [K14225]
  BruAb1_trna_0022: tRNA-Gly [K14225]
  BruAb2_trna_0002: tRNA-Gly [K14225]
  BruAb2_trna_0009: tRNA-Gly [K14225]
  BruAb1_trna_0029: tRNA-His [K14226]
  BruAb1_trna_0033: tRNA-Ile [K14227]
  BruAb1_trna_0038: tRNA-Ile [K14227]
  BruAb2_trna_0014: tRNA-Ile [K14227]
  BruAb1_trna_0013: tRNA-Leu [K14228]
  BruAb1_trna_0018: tRNA-Leu [K14228]
  BruAb1_trna_0019: tRNA-Leu [K14228]
  BruAb1_trna_0020: tRNA-Leu [K14228]
  BruAb1_trna_0039: tRNA-Leu [K14228]
  BruAb2_trna_0010: tRNA-Leu [K14228]
  BruAb1_trna_0026: tRNA-Lys [K14229]
  BruAb2_trna_0006: tRNA-Lys [K14229]
  BruAb1_trna_0027: tRNA-Met [K14230]
  BruAb1_trna_0028: tRNA-Met [K14230]
  BruAb1_trna_0031: tRNA-Met [K14230]
  BruAb1_trna_0036: tRNA-Met [K14230]
  BruAb2_trna_0012: tRNA-Met [K14230]
  BruAb1_trna_0003: tRNA-Phe [K14231]
  BruAb1_trna_0002: tRNA-Pro [K14232]
  BruAb1_trna_0008: tRNA-Pro [K14232]
  BruAb1_trna_0010: tRNA-Pro [K14232]
  BruAb1_trna_0007: tRNA-Ser [K14233]
  BruAb1_trna_0035: tRNA-Ser [K14233]
  BruAb2_trna_0007: tRNA-Ser [K14233]
  BruAb2_trna_0011: tRNA-Ser [K14233]
  BruAb1_trna_0004: tRNA-Thr [K14234]
  BruAb1_trna_0014: tRNA-Thr [K14234]
  BruAb2_trna_0003: tRNA-Thr [K14234]
  BruAb1_trna_0021: tRNA-Trp [K14235]
  BruAb1_trna_0023: tRNA-Tyr [K14236]
  BruAb1_trna_0011: tRNA-Val [K14237]
  BruAb1_trna_0015: tRNA-Val [K14237]
  BruAb2_trna_0001: tRNA-Val [K14237]
  gatA (BruAb2_0630): GatA, glutamyl-tRNA(Gln) amidotransferase,

The pathway described above: Aminoacyl-tRNA biosynthesis - Brucella abortus bv. 1 9-941
KEGG pathway bmb00970
Class: Genetic Information Processing > Translation
